Glycerophospholipid metabolism in Eubacterium siraeum DSM 15702
Subsystem of AGORA2 Eubacterium siraeum DSM 15702, a genome-scale metabolic model of Eubacterium siraeum DSM 15702, version 2.01. It holds 127 reactions and 14 genes.

1. 14-methyl-hexa-decanoyl-ACP[acyl-carrier-protein] transferase (AIHPDCOATA), EC 2.3.1.180
   14-methyl-hexa-decanoyl-ACP + Coenzyme A <=> acyl carrier protein + fa12coa,Anteiso-C17:0 CoA Anteisoheptadecanoyl-CoA  (cytosol)
   Genes: 428128.7.peg.1595

2. 2-methylbutanoyl-CoA[acyl-carrier-protein] transferase (2MBCOATA), EC 2.3.1.180
   2-methylbutanoyl-CoA(4-) + acyl carrier protein <=> 2-methylbutanoyl-ACP,2-methylbutyryl-ACP + Coenzyme A  (cytosol)
   Genes: 428128.7.peg.1595

3. 12-methyl-tetra-decanoyl-ACP[acyl-carrier-protein] transferase (AIPDCOATA), EC 2.3.1.180
   12-methyl-tetra-decanoyl-ACP + Coenzyme A <=> acyl carrier protein + fa4coa,Anteiso-C15:0 CoA Anteisopentadecanoyl-CoA  (cytosol)
   Genes: 428128.7.peg.1595

4. 2-methylpropionyl-CoA[acyl-carrier-protein] transferase (IBCOATA), EC 2.3.1.180
   acyl carrier protein + isobutyryl-CoA(4-) <=> 2-methylpropionyl-ACP,isobutyryl-ACP + Coenzyme A  (cytosol)
   Genes: 428128.7.peg.1595

5. 14-methyl-pentadecanoyl-ACP[acyl-carrier-protein] transferase (IHDCOATA), EC 2.3.1.180
   14-methyl-pentadecanoyl-ACP + Coenzyme A <=> acyl carrier protein + fa6coa,Iso-C16:0 CoA Isohexadecanoyl-CoA  (cytosol)
   Genes: 428128.7.peg.1595

6. 15-methyl-hexa-decanoyl-ACP[acyl-carrier-protein] transferase (IHPDCOATA), EC 2.3.1.180
   15-methyl-hexa-decanoyl-ACP + Coenzyme A <=> acyl carrier protein + fa11coa, Iso-C17:0 CoA Isoheptadecanoyl-CoA  (cytosol)
   Genes: 428128.7.peg.1595

7. 13-methyl-tetra-decanoyl-ACP[acyl-carrier-protein] transferase (IPDCOATA), EC 2.3.1.180
   13-methyl-tetra-decanoyl-ACP + Coenzyme A <=> acyl carrier protein + fa3coa,Iso-C15:0 CoA Isopentadecanoyl-CoA  (cytosol)
   Genes: 428128.7.peg.1595

8. 12-methyl-tridecanoyl-ACP[acyl-carrier-protein] transferase (ITDCOATA), EC 2.3.1.180
   12-methyl-tridecanoyl-ACP + Coenzyme A <=> acyl carrier protein + fa1coa,Iso-C14:0 CoA Isotetradecanoyl-CoA  (cytosol)
   Genes: 428128.7.peg.1595

9. 3-methylbutanoyl-CoA[acyl-carrier-protein] transferase (IVCOATA), EC 2.3.1.180
   acyl carrier protein + Isovaleryl-CoA <=> 3-methylbutanoyl-ACP,isovaleryl-ACP + Coenzyme A  (cytosol)
   Genes: 428128.7.peg.1595

10. hexadecanoyl-ACP[acyl-carrier-protein] transferase (PMTCOATA), EC 2.3.1.180
   Coenzyme A + Palmitoyl-ACP (n-C16:0ACP) <=> acyl carrier protein + Palmitoyl-CoA (n-C16:0CoA)  (cytosol)
   Genes: 428128.7.peg.1595

11. stearyl-ACP[acyl-carrier-protein] transferase (STCOATA), EC 2.3.1.180
   Coenzyme A + Octadecanoyl-ACP (n-C18:0ACP) <=> acyl carrier protein + Stearoyl-CoA (n-C18:0CoA)  (cytosol)
   Genes: 428128.7.peg.1595

12. tetradecanoyl-ACP[acyl-carrier-protein] transferase (TDCOATA), EC 2.3.1.180
   Coenzyme A + Myristoyl-ACP (n-C14:0ACP) <=> acyl carrier protein + Tetradecanoyl-CoA (n-C14:0CoA)  (cytosol)
   Genes: 428128.7.peg.1595

13. myristoyl-1-acylglycerol-3-phosphate O-acyltransferase (ACOAAGPAT140), EC 2.3.1.51
   1-tetradecanoyl-sn-glycerol 3-phosphate + Tetradecanoyl-CoA (n-C14:0CoA) => Coenzyme A + 1,2-ditetradecanoyl-sn-glycerol 3-phosphate  (cytosol)
   Genes: 428128.7.peg.1902

14. CDP-diacylglycerol synthetase (n-C14:0) (DASYN140), EC 2.7.7.41
   CTP + proton + 1,2-ditetradecanoyl-sn-glycerol 3-phosphate => CDP-1,2-ditetradecanoylglycerol + Diphosphate  (cytosol)
   Genes: 428128.7.peg.1260

15. Phosphatidylglycerol synthase (n-C14:0) (PGSA140), EC 2.7.8.5
   CDP-1,2-ditetradecanoylglycerol + Glycerol 3-phosphate => CMP + proton + Phosphatidylglycerophosphate (ditetradecanoyl, n-C14:0)  (cytosol)
   Genes: 428128.7.peg.1106 or 428128.7.peg.1330

16. stearoyl-1-acylglycerol-3-phosphate O-acyltransferase (ACOAAGPAT180), EC 2.3.1.51
   1-octadecanoyl-sn-glycerol 3-phosphate + Stearoyl-CoA (n-C18:0CoA) => Coenzyme A + 1,2-dioctadecanoyl-sn-glycerol 3-phosphate  (cytosol)
   Genes: 428128.7.peg.1902

17. CDP-diacylglycerol synthetase (n-C18:0) (DASYN180), EC 2.7.7.41
   CTP + proton + 1,2-dioctadecanoyl-sn-glycerol 3-phosphate => CDP-1,2-dioctadecanoylglycerol + Diphosphate  (cytosol)
   Genes: 428128.7.peg.1260

18. Phosphatidylglycerol synthase (n-C18:0) (PGSA180), EC 2.7.8.5
   CDP-1,2-dioctadecanoylglycerol + Glycerol 3-phosphate => CMP + proton + Phosphatidylglycerophosphate (dioctadecanoyl, n-C18:0)  (cytosol)
   Genes: 428128.7.peg.1106 or 428128.7.peg.1330

19. palmitoyl-1-acylglycerol-3-phosphate O-acyltransferase (ACOAAGPAT160), EC 2.3.1.51
   1-hexadecanoyl-sn-glycerol 3-phosphate + Palmitoyl-CoA (n-C16:0CoA) => Coenzyme A + 1,2-dihexadecanoyl-sn-glycerol 3-phosphate  (cytosol)
   Genes: 428128.7.peg.1902

20. CDP-diacylglycerol synthetase (n-C16:0) (DASYN160), EC 2.7.7.41
   CTP + proton + 1,2-dihexadecanoyl-sn-glycerol 3-phosphate => CDP-1,2-dihexadecanoylglycerol + Diphosphate  (cytosol)
   Genes: 428128.7.peg.1260

21. Phosphatidylglycerol synthase (n-C16:0) (PGSA160), EC 2.7.8.5
   CDP-1,2-dihexadecanoylglycerol + Glycerol 3-phosphate => CMP + proton + Phosphatidylglycerophosphate (dihexadecanoyl, n-C16:0)  (cytosol)
   Genes: 428128.7.peg.1106 or 428128.7.peg.1330

22. isotetradecanoyl-1-acylglycerol-3-phosphate O-acyltransferase (ACOAAGPATI14), EC 2.3.1.51
   1-isotetradecanoyl-sn-glycerol 3-phosphate (12-methyl-tridecanoyl, iso-C14) + fa1coa,Iso-C14:0 CoA Isotetradecanoyl-CoA => Coenzyme A + proton + 1,2-diisotetradecanoyl-sn-glycerol 3-phosphate (12-methyl-tridecanoyl, iso-C14)  (cytosol)
   Genes: 428128.7.peg.1902

23. isotetradecanoyl-phosphatidate cytidylyltransferase (DASYNI14), EC 2.7.7.41
   CTP + proton + 1,2-diisotetradecanoyl-sn-glycerol 3-phosphate (12-methyl-tridecanoyl, iso-C14) => CDP-1,2-diisotetradecanoylglycerol (12-methyl-tridecanoyl, iso-C14) + Diphosphate  (cytosol)
   Genes: 428128.7.peg.1260

24. isotetradecanoyl-CDPdiacylglycerolsn-glycerol-3-phosphate 3-phosphatidyltransferase (PGSAI14), EC 2.7.8.5
   CDP-1,2-diisotetradecanoylglycerol (12-methyl-tridecanoyl, iso-C14) + Glycerol 3-phosphate => CMP + proton + Phosphatidylglycerophosphate (12-methyltridecanoyl, iso-C14)  (cytosol)
   Genes: 428128.7.peg.1106 or 428128.7.peg.1330

25. isotetradecanoyl-glycerol-3-phosphate O-acyltransferase (G3PATI14), EC 2.3.1.15
   Glycerol 3-phosphate + proton + fa1coa,Iso-C14:0 CoA Isotetradecanoyl-CoA => 1-isotetradecanoyl-sn-glycerol 3-phosphate (12-methyl-tridecanoyl, iso-C14) + Coenzyme A  (cytosol)
   Genes: (428128.7.peg.2121 and 428128.7.peg.2138) or (428128.7.peg.2121 and 428128.7.peg.594)

26. isopentadecanoyl-1-acylglycerol-3-phosphate O-acyltransferase (ACOAAGPATI15), EC 2.3.1.51
   1-isopentadecanoyl-sn-glycerol 3-phosphate (13-methyl-tetradecanoyl, iso-C15) + fa3coa,Iso-C15:0 CoA Isopentadecanoyl-CoA => Coenzyme A + proton + 1,2-diisopentadecanoyl-sn-glycerol 3-phosphate (13-methyl-tetradecanoyl, iso-C15)  (cytosol)
   Genes: 428128.7.peg.1902

27. isopentadecanoyl-phosphatidate cytidylyltransferase (DASYNI15), EC 2.7.7.41
   CTP + proton + 1,2-diisopentadecanoyl-sn-glycerol 3-phosphate (13-methyl-tetradecanoyl, iso-C15) => CDP-1,2-diisopentadecanoylglycerol (13-methyl-tetradecanoyl, iso-C15) + Diphosphate  (cytosol)
   Genes: 428128.7.peg.1260

28. isopentadecanoyl-CDPdiacylglycerolsn-glycerol-3-phosphate 3-phosphatidyltransferase (PGSAI15), EC 2.7.8.5
   CDP-1,2-diisopentadecanoylglycerol (13-methyl-tetradecanoyl, iso-C15) + Glycerol 3-phosphate => CMP + proton + Phosphatidylglycerophosphate (13-methyltetradecanoyl, iso-C15)  (cytosol)
   Genes: 428128.7.peg.1106 or 428128.7.peg.1330

29. isopentadecanoyl-glycerol-3-phosphate O-acyltransferase (G3PATI15), EC 2.3.1.15
   Glycerol 3-phosphate + proton + fa3coa,Iso-C15:0 CoA Isopentadecanoyl-CoA => 1-isopentadecanoyl-sn-glycerol 3-phosphate (13-methyl-tetradecanoyl, iso-C15) + Coenzyme A  (cytosol)
   Genes: (428128.7.peg.2121 and 428128.7.peg.2138) or (428128.7.peg.2121 and 428128.7.peg.594)

30. isoheptadecanoyl-1-acylglycerol-3-phosphate O-acyltransferase (ACOAAGPATI17), EC 2.3.1.51
   1-isoheptadecanoyl-sn-glycerol 3-phosphate (15-methyl-hexadecanoyl, iso-C17) + fa11coa, Iso-C17:0 CoA Isoheptadecanoyl-CoA => Coenzyme A + 1,2-diisoheptadecanoyl-sn-glycerol 3-phosphate (15-methyl-hexadecanoyl, iso-C17)  (cytosol)
   Genes: 428128.7.peg.1902

31. isoheptadecanoyl-phosphatidate cytidylyltransferase (DASYNI17), EC 2.7.7.41
   CTP + proton + 1,2-diisoheptadecanoyl-sn-glycerol 3-phosphate (15-methyl-hexadecanoyl, iso-C17) => CDP-1,2-diisoheptadecanoylglycerol (15-methyl-hexadecanoyl, iso-C17) + Diphosphate  (cytosol)
   Genes: 428128.7.peg.1260

32. isoheptadecanoyl-CDPdiacylglycerolsn-glycerol-3-phosphate 3-phosphatidyltransferase (PGSAI17), EC 2.7.8.5
   CDP-1,2-diisoheptadecanoylglycerol (15-methyl-hexadecanoyl, iso-C17) + Glycerol 3-phosphate => CMP + proton + Phosphatidylglycerophosphate (15-methyl-hexadecanoyl, iso-C17)  (cytosol)
   Genes: 428128.7.peg.1106 or 428128.7.peg.1330

33. isoheptadecanoyl-glycerol-3-phosphate O-acyltransferase (G3PATI17), EC 2.3.1.15
   Glycerol 3-phosphate + fa11coa, Iso-C17:0 CoA Isoheptadecanoyl-CoA => 1-isoheptadecanoyl-sn-glycerol 3-phosphate (15-methyl-hexadecanoyl, iso-C17) + Coenzyme A  (cytosol)
   Genes: (428128.7.peg.2121 and 428128.7.peg.2138) or (428128.7.peg.2121 and 428128.7.peg.594)

34. isohexadecanoyl-1-acylglycerol-3-phosphate O-acyltransferase (ACOAAGPATI16), EC 2.3.1.51
   1-isohexadecanoyl-sn-glycerol 3-phosphate (14-methyl-pentadecanoyl, iso-C16) + fa6coa,Iso-C16:0 CoA Isohexadecanoyl-CoA => Coenzyme A + proton + 1,2-diisohexadecanoyl-sn-glycerol 3-phosphate (14-methyl-pentadecanoyl, iso-C16)  (cytosol)
   Genes: 428128.7.peg.1902

35. isohexadecanoyl-phosphatidate cytidylyltransferase (DASYNI16), EC 2.7.7.41
   CTP + proton + 1,2-diisohexadecanoyl-sn-glycerol 3-phosphate (14-methyl-pentadecanoyl, iso-C16) => CDP-1,2-diisohexadecanoylglycerol (14-methyl-pentadecanoyl, iso-C16) + Diphosphate  (cytosol)
   Genes: 428128.7.peg.1260

36. isohexadecanoyl-CDPdiacylglycerolsn-glycerol-3-phosphate 3-phosphatidyltransferase (PGSAI16), EC 2.7.8.5
   CDP-1,2-diisohexadecanoylglycerol (14-methyl-pentadecanoyl, iso-C16) + Glycerol 3-phosphate => CMP + proton + Phosphatidylglycerophosphate (14-methylpentadecanoyl, iso-C16)  (cytosol)
   Genes: 428128.7.peg.1106 or 428128.7.peg.1330

37. isohexadecanoyl-glycerol-3-phosphate O-acyltransferase (G3PATI16), EC 2.3.1.15
   Glycerol 3-phosphate + proton + fa6coa,Iso-C16:0 CoA Isohexadecanoyl-CoA => 1-isohexadecanoyl-sn-glycerol 3-phosphate (14-methyl-pentadecanoyl, iso-C16) + Coenzyme A  (cytosol)
   Genes: (428128.7.peg.2121 and 428128.7.peg.2138) or (428128.7.peg.2121 and 428128.7.peg.594)

38. anteisopentadecanoyl-1-acylglycerol-3-phosphate O-acyltransferase (ACOAAGPATAI15), EC 2.3.1.51
   1-anteisopentadecanoyl-sn-glycerol 3-phosphate (12-methyl-tetradecanoyl, anteiso-C15) + fa4coa,Anteiso-C15:0 CoA Anteisopentadecanoyl-CoA => Coenzyme A + proton + 1,2-dianteisopentadecanoyl-sn-glycerol 3-phosphate (12-methyl-tetradecanoyl, anteiso-C15)  (cytosol)
   Genes: 428128.7.peg.1902

39. anteisopentadecanoyl-phosphatidate cytidylyltransferase (DASYNAI15), EC 2.7.7.41
   CTP + proton + 1,2-dianteisopentadecanoyl-sn-glycerol 3-phosphate (12-methyl-tetradecanoyl, anteiso-C15) => CDP-1,2-dianteisopentadecanoylglycerol (12-methyl-tetradecanoyl, anteiso-C15) + Diphosphate  (cytosol)
   Genes: 428128.7.peg.1260

40. anteisopentadecanoyl-CDPdiacylglycerolsn-glycerol-3-phosphate 3-phosphatidyltransferase (PGSAAI15), EC 2.7.8.5
   CDP-1,2-dianteisopentadecanoylglycerol (12-methyl-tetradecanoyl, anteiso-C15) + Glycerol 3-phosphate => CMP + proton + Phosphatidylglycerophosphate (12-methyl-tetradecanoyl, anteiso-C15)  (cytosol)
   Genes: 428128.7.peg.1106 or 428128.7.peg.1330

41. anteisopentadecanoyl-glycerol-3-phosphate O-acyltransferase (G3PATAI15), EC 2.3.1.15
   fa4coa,Anteiso-C15:0 CoA Anteisopentadecanoyl-CoA + Glycerol 3-phosphate + proton => 1-anteisopentadecanoyl-sn-glycerol 3-phosphate (12-methyl-tetradecanoyl, anteiso-C15) + Coenzyme A  (cytosol)
   Genes: (428128.7.peg.2121 and 428128.7.peg.2138) or (428128.7.peg.2121 and 428128.7.peg.594)

42. anteisoheptadecanoyl-1-acylglycerol-3-phosphate O-acyltransferase (ACOAAGPATAI17), EC 2.3.1.51
   1-anteisoheptadecanoyl-sn-glycerol 3-phosphate (14-methyl-hexadecanoyl, anteiso-C17) + fa12coa,Anteiso-C17:0 CoA Anteisoheptadecanoyl-CoA => Coenzyme A + 1,2-dianteisoheptadecanoyl-sn-glycerol 3-phosphate (14-methyl-hexadecanoyl, anteiso-C17)  (cytosol)
   Genes: 428128.7.peg.1902

43. anteisoheptadecanoyl-phosphatidate cytidylyltransferase (DASYNAI17), EC 2.7.7.41
   CTP + proton + 1,2-dianteisoheptadecanoyl-sn-glycerol 3-phosphate (14-methyl-hexadecanoyl, anteiso-C17) => CDP-1,2-dianteisoheptadecanoylglycerol (14-methyl-hexadecanoyl, anteiso-C17) + Diphosphate  (cytosol)
   Genes: 428128.7.peg.1260

44. anteisoheptadecanoyl-CDPdiacylglycerolsn-glycerol-3-phosphate 3-phosphatidyltransferase (PGSAAI17), EC 2.7.8.5
   CDP-1,2-dianteisoheptadecanoylglycerol (14-methyl-hexadecanoyl, anteiso-C17) + Glycerol 3-phosphate => CMP + proton + Phosphatidylglycerophosphate (14-methyl-hexadecanoyl, anteiso-C17)  (cytosol)
   Genes: 428128.7.peg.1106 or 428128.7.peg.1330

45. anteisoheptadecanoyl-glycerol-3-phosphate O-acyltransferase (G3PATAI17), EC 2.3.1.15
   fa12coa,Anteiso-C17:0 CoA Anteisoheptadecanoyl-CoA + Glycerol 3-phosphate => 1-anteisoheptadecanoyl-sn-glycerol 3-phosphate (14-methyl-hexadecanoyl, anteiso-C17) + Coenzyme A  (cytosol)
   Genes: (428128.7.peg.2121 and 428128.7.peg.2138) or (428128.7.peg.2121 and 428128.7.peg.594)

46. 6-carboxyhexanoate-CoA ligase (CHCOAL), EC 6.2.1.14
   ATP + Coenzyme A + Pimelate => AMP + Pimeloyl-CoA + Diphosphate  (cytosol)

47. diacylglycerol kinase (n-C12:0) (DAGK120), EC 2.7.1.107
   1,2-Diacyl-sn-glycerol (didodecanoyl, n-C12:0) + ATP => ADP + proton + 1,2-didodecanoyl-sn-glycerol 3-phosphate  (cytosol)
   Genes: 428128.7.peg.964

48. CDP-diacylglycerol synthetase (n-C12:0) (DASYN120), EC 2.7.7.41
   CTP + proton + 1,2-didodecanoyl-sn-glycerol 3-phosphate => CDP-1,2-didodecanoylglycerol + Diphosphate  (cytosol)
   Genes: 428128.7.peg.1260

49. Phosphatidylglycerol synthase (n-C12:0) (PGSA120), EC 2.7.8.5
   CDP-1,2-didodecanoylglycerol + Glycerol 3-phosphate => CMP + proton + Phosphatidylglycerophosphate (didodecanoyl, n-C12:0)  (cytosol)
   Genes: 428128.7.peg.1106 or 428128.7.peg.1330

50. diacylglycerol kinase (n-C14:0) (DAGK140), EC 2.7.1.107
   1,2-Diacyl-sn-glycerol (ditetradecanoyl, n-C14:0) + ATP => ADP + proton + 1,2-ditetradecanoyl-sn-glycerol 3-phosphate  (cytosol)
   Genes: 428128.7.peg.964

51. diacylglycerol kinase (n-C14:1) (DAGK141), EC 2.7.1.107
   1,2-Diacyl-sn-glycerol (ditetradec-7-enoyl, n-C14:1) + ATP => ADP + proton + 1,2-ditetradec-7-enoyl-sn-glycerol 3-phosphate  (cytosol)
   Genes: 428128.7.peg.964

52. CDP-diacylglycerol synthetase (n-C14:1) (DASYN141), EC 2.7.7.41
   CTP + proton + 1,2-ditetradec-7-enoyl-sn-glycerol 3-phosphate => CDP-1,2-ditetradec-7-enoylglycerol + Diphosphate  (cytosol)
   Genes: 428128.7.peg.1260

53. Phosphatidylglycerol synthase (n-C14:1) (PGSA141), EC 2.7.8.5
   CDP-1,2-ditetradec-7-enoylglycerol + Glycerol 3-phosphate => CMP + proton + Phosphatidylglycerophosphate (ditetradec-7-enoyl, n-C14:1)  (cytosol)
   Genes: 428128.7.peg.1106 or 428128.7.peg.1330

54. diacylglycerol kinase (n-C16:0) (DAGK160), EC 2.7.1.107
   1,2-Diacyl-sn-glycerol (dihexadecanoyl, n-C16:0) + ATP => ADP + proton + 1,2-dihexadecanoyl-sn-glycerol 3-phosphate  (cytosol)
   Genes: 428128.7.peg.964

55. diacylglycerol kinase (n-C16:1) (DAGK161), EC 2.7.1.107
   1,2-Diacyl-sn-glycerol (dihexadec-9-enoyl, n-C16:1) + ATP => ADP + proton + 1,2-dihexadec-9-enoyl-sn-glycerol 3-phosphate  (cytosol)
   Genes: 428128.7.peg.964

56. CDP-diacylglycerol synthetase (n-C16:1) (DASYN161), EC 2.7.7.41
   CTP + proton + 1,2-dihexadec-9-enoyl-sn-glycerol 3-phosphate => CDP-1,2-dihexadec-9-enoylglycerol + Diphosphate  (cytosol)
   Genes: 428128.7.peg.1260

57. Phosphatidylglycerol synthase (n-C16:1) (PGSA161), EC 2.7.8.5
   CDP-1,2-dihexadec-9-enoylglycerol + Glycerol 3-phosphate => CMP + proton + Phosphatidylglycerophosphate (dihexadec-9-enoyl, n-C16:1)  (cytosol)
   Genes: 428128.7.peg.1106 or 428128.7.peg.1330

58. diacylglycerol kinase (n-C18:0) (DAGK180), EC 2.7.1.107
   1,2-Diacyl-sn-glycerol (dioctadecanoyl, n-C18:0) + ATP => ADP + proton + 1,2-dioctadecanoyl-sn-glycerol 3-phosphate  (cytosol)
   Genes: 428128.7.peg.964

59. diacylglycerol kinase (n-C18:1) (DAGK181), EC 2.7.1.107
   1,2-Diacyl-sn-glycerol (dioctadec-11-enoyl, n-C18:1) + ATP => ADP + proton + 1,2-dioctadec-11-enoyl-sn-glycerol 3-phosphate  (cytosol)
   Genes: 428128.7.peg.964

60. CDP-diacylglycerol synthetase (n-C18:1) (DASYN181), EC 2.7.7.41
   CTP + proton + 1,2-dioctadec-11-enoyl-sn-glycerol 3-phosphate => CDP-1,2-dioctadec-11-enoylglycerol + Diphosphate  (cytosol)
   Genes: 428128.7.peg.1260

61. Phosphatidylglycerol synthase (n-C18:1) (PGSA181), EC 2.7.8.5
   CDP-1,2-dioctadec-11-enoylglycerol + Glycerol 3-phosphate => CMP + proton + Phosphatidylglycerophosphate (dioctadec-11-enoyl, n-C18:1)  (cytosol)
   Genes: 428128.7.peg.1106 or 428128.7.peg.1330

62. Glycerol dehydrogenase (GLYCDx), EC 1.1.1.6
   Glycerol + Nicotinamide adenine dinucleotide => glycerone + proton + Nicotinamide adenine dinucleotide - reduced  (cytosol)
   Genes: 428128.7.peg.679

63. anteisoheptadecanoyl-Diacylglycerol kinase (IAHDGK), EC 2.7.1.107
   1,2-Dianteisoheptadecanoyl-sn-glycerol + ATP => ADP + proton + 1,2-dianteisoheptadecanoyl-sn-glycerol 3-phosphate (14-methyl-hexadecanoyl, anteiso-C17)  (cytosol)
   Genes: 428128.7.peg.964

64. anteisopentadecanoyl-Diacylglycerol kinase (IAPDGK), EC 2.7.1.107
   1,2-Dianteisopentadecanoyl-sn-glycerol + ATP => ADP + proton + 1,2-dianteisopentadecanoyl-sn-glycerol 3-phosphate (12-methyl-tetradecanoyl, anteiso-C15)  (cytosol)
   Genes: 428128.7.peg.964

65. isoheptadecanoyl-Diacylglycerol kinase (IHDGK), EC 2.7.1.107
   1,2-Diisoheptadecanoyl-sn-glycerol + ATP => ADP + proton + 1,2-diisoheptadecanoyl-sn-glycerol 3-phosphate (15-methyl-hexadecanoyl, iso-C17)  (cytosol)
   Genes: 428128.7.peg.964

66. isohexadecanoyl-Diacylglycerol kinase (IHXDGK), EC 2.7.1.107
   1,2-Diisohexadecanoyl-sn-glycerol + ATP => ADP + proton + 1,2-diisohexadecanoyl-sn-glycerol 3-phosphate (14-methyl-pentadecanoyl, iso-C16)  (cytosol)
   Genes: 428128.7.peg.964

67. isopentadecanoyl-Diacylglycerol kinase (IPDGK), EC 2.7.1.107
   1,2-Diisopentadecanoyl-sn-glycerol + ATP => ADP + proton + 1,2-diisopentadecanoyl-sn-glycerol 3-phosphate (13-methyl-tetradecanoyl, iso-C15)  (cytosol)
   Genes: 428128.7.peg.964

68. isotetradecanoyl-Diacylglycerol kinase (ITDGK), EC 2.7.1.107
   1,2-Diisotetradecanoyl-sn-glycerol + ATP => ADP + proton + 1,2-diisotetradecanoyl-sn-glycerol 3-phosphate (12-methyl-tridecanoyl, iso-C14)  (cytosol)
   Genes: 428128.7.peg.964

69. Lysophospholipase L1 (2-acylglycerophosphoethanolamine, n-C12:0) (LPLIPAL1E120), EC 3.1.1.5
   1-Acyl-sn-glycero-3-phosphoethanolamine (n-C12:0) + Water => laurate + sn-Glycero-3-phosphoethanolamine + proton  (cytosol)
   Genes: 428128.7.peg.1789 or 428128.7.peg.2309

70. Lysophospholipase L1 (2-acylglycerophosphoethanolamine, n-C14:0) (LPLIPAL1E140), EC 3.1.1.5
   1-Acyl-sn-glycero-3-phosphoethanolamine (n-C14:0) + Water => sn-Glycero-3-phosphoethanolamine + proton + tetradecanoate (n-C14:0)  (cytosol)
   Genes: 428128.7.peg.1789 or 428128.7.peg.2309

71. Lysophospholipase L1 (2-acylglycerophosphoethanolamine, n-C14:1) (LPLIPAL1E141), EC 3.1.1.5
   1-Acyl-sn-glycero-3-phosphoethanolamine (n-C14:1) + Water => sn-Glycero-3-phosphoethanolamine + proton + tetradecenoate (n-C14:1)  (cytosol)
   Genes: 428128.7.peg.1789 or 428128.7.peg.2309

72. Lysophospholipase L1 (2-acylglycerophosphoethanolamine, n-C16:0) (LPLIPAL1E160), EC 3.1.1.5
   1-Acyl-sn-glycero-3-phosphoethanolamine (n-C16:0) + Water => sn-Glycero-3-phosphoethanolamine + proton + Hexadecanoate (n-C16:0)  (cytosol)
   Genes: 428128.7.peg.1789 or 428128.7.peg.2309

73. Lysophospholipase L1 (2-acylglycerophosphoethanolamine, n-C16:1) (LPLIPAL1E161), EC 3.1.1.5
   1-Acyl-sn-glycero-3-phosphoethanolamine (n-C16:1) + Water => sn-Glycero-3-phosphoethanolamine + proton + Hexadecenoate (n-C16:1)  (cytosol)
   Genes: 428128.7.peg.1789 or 428128.7.peg.2309

74. Lysophospholipase L1 (2-acylglycerophosphoethanolamine, n-C18:0) (LPLIPAL1E180), EC 3.1.1.5
   1-Acyl-sn-glycero-3-phosphoethanolamine (n-C18:0) + Water => sn-Glycero-3-phosphoethanolamine + proton + octadecanoate (n-C18:0)  (cytosol)
   Genes: 428128.7.peg.1789 or 428128.7.peg.2309

75. Lysophospholipase L1 (2-acylglycerophosphoethanolamine, n-C18:1) (LPLIPAL1E181), EC 3.1.1.5
   1-Acyl-sn-glycero-3-phosphoethanolamine (n-C18:1) + Water => sn-Glycero-3-phosphoethanolamine + proton + octadecenoate (n-C18:1)  (cytosol)
   Genes: 428128.7.peg.1789 or 428128.7.peg.2309

76. Lysophospholipase L1 (2-acylglycerophosphoglycerol, n-C12:0) (LPLIPAL1G120), EC 3.1.1.5
   1-Acyl-sn-glycero-3-phosphoglycerol (n-C12:0) + Water => laurate + Glycerophosphoglycerol + proton  (cytosol)
   Genes: 428128.7.peg.1789 or 428128.7.peg.2309

77. Lysophospholipase L1 (2-acylglycerophosphoglycerol, n-C14:0) (LPLIPAL1G140), EC 3.1.1.5
   1-Acyl-sn-glycero-3-phosphoglycerol (n-C14:0) + Water => Glycerophosphoglycerol + proton + tetradecanoate (n-C14:0)  (cytosol)
   Genes: 428128.7.peg.1789 or 428128.7.peg.2309

78. Lysophospholipase L1 (2-acylglycerophosphoglycerol, n-C14:1) (LPLIPAL1G141), EC 3.1.1.5
   1-Acyl-sn-glycero-3-phosphoglycerol (n-C14:1) + Water => Glycerophosphoglycerol + proton + tetradecenoate (n-C14:1)  (cytosol)
   Genes: 428128.7.peg.1789 or 428128.7.peg.2309

79. Lysophospholipase L1 (2-acylglycerophosphoglycerol, n-C16:0) (LPLIPAL1G160), EC 3.1.1.5
   1-Acyl-sn-glycero-3-phosphoglycerol (n-C16:0) + Water => Glycerophosphoglycerol + proton + Hexadecanoate (n-C16:0)  (cytosol)
   Genes: 428128.7.peg.1789 or 428128.7.peg.2309

80. Lysophospholipase L1 (2-acylglycerophosphoglycerol, n-C16:1) (LPLIPAL1G161), EC 3.1.1.5
   1-Acyl-sn-glycero-3-phosphoglycerol (n-C16:1) + Water => Glycerophosphoglycerol + proton + Hexadecenoate (n-C16:1)  (cytosol)
   Genes: 428128.7.peg.1789 or 428128.7.peg.2309

81. Lysophospholipase L1 (2-acylglycerophosphoglycerol, n-C18:0) (LPLIPAL1G180), EC 3.1.1.5
   1-Acyl-sn-glycero-3-phosphoglycerol (n-C18:0) + Water => Glycerophosphoglycerol + proton + octadecanoate (n-C18:0)  (cytosol)
   Genes: 428128.7.peg.1789 or 428128.7.peg.2309

82. Lysophospholipase L1 (2-acylglycerophosphoglycerol, n-C18:1) (LPLIPAL1G181), EC 3.1.1.5
   1-Acyl-sn-glycero-3-phosphoglycerol (n-C18:1) + Water => Glycerophosphoglycerol + proton + octadecenoate (n-C18:1)  (cytosol)
   Genes: 428128.7.peg.1789 or 428128.7.peg.2309

83. Lysophospholipase L2 (2-acylglycerophosphotidate, n-C12:0) (LPLIPAL2A120), EC 3.1.1.5
   2-dodecanoyl-sn-glycerol 3-phosphate + Water => laurate + Glycerol 3-phosphate + 2 proton  (cytosol)
   Genes: 428128.7.peg.1789 or 428128.7.peg.2309

84. glycerol-3-phosphate acyltransferase (C12:0) (G3PAT120), EC 2.3.1.15
   Dodecanoyl-ACP (n-C12:0ACP) + Glycerol 3-phosphate => 1-acyl-sn-glycerol 3-phosphate(2-) + acyl carrier protein  (cytosol)
   Genes: (428128.7.peg.2121 and 428128.7.peg.2138) or (428128.7.peg.2121 and 428128.7.peg.594)

85. 1-tetradecanoyl-sn-glycerol 3-phosphate O-acyltransferase (n-C12:0) (AGPAT120), EC 2.3.1.51
   1-acyl-sn-glycerol 3-phosphate(2-) + Dodecanoyl-ACP (n-C12:0ACP) => acyl carrier protein + 1,2-didodecanoyl-sn-glycerol 3-phosphate  (cytosol)
   Genes: 428128.7.peg.1902

86. Lysophospholipase L1 (2-acylglycerophosphotidate, n-C12:0) (LPLIPAL1A120), EC 3.1.1.5
   1-acyl-sn-glycerol 3-phosphate(2-) + Water => laurate + Glycerol 3-phosphate + proton  (cytosol)
   Genes: 428128.7.peg.1789 or 428128.7.peg.2309

87. glycerol-3-phosphate acyltransferase (C14:0) (G3PAT140), EC 2.3.1.15
   Glycerol 3-phosphate + Myristoyl-ACP (n-C14:0ACP) => 1-tetradecanoyl-sn-glycerol 3-phosphate + acyl carrier protein  (cytosol)
   Genes: (428128.7.peg.2121 and 428128.7.peg.2138) or (428128.7.peg.2121 and 428128.7.peg.594)

88. 1-tetradecanoyl-sn-glycerol 3-phosphate O-acyltransferase (n-C14:0) (AGPAT140), EC 2.3.1.51
   1-tetradecanoyl-sn-glycerol 3-phosphate + Myristoyl-ACP (n-C14:0ACP) => acyl carrier protein + 1,2-ditetradecanoyl-sn-glycerol 3-phosphate  (cytosol)
   Genes: 428128.7.peg.1902

89. Lysophospholipase L1 (2-acylglycerophosphotidate, n-C14:0) (LPLIPAL1A140), EC 3.1.1.5
   1-tetradecanoyl-sn-glycerol 3-phosphate + Water => Glycerol 3-phosphate + proton + tetradecanoate (n-C14:0)  (cytosol)
   Genes: 428128.7.peg.1789 or 428128.7.peg.2309

90. glycerol-3-phosphate acyltransferase (C14:1) (G3PAT141), EC 2.3.1.15
   Glycerol 3-phosphate + cis-tetradec-7-enoyl-[acyl-carrier protein] (n-C14:1) => 1-tetradec-7-enoyl-sn-glycerol 3-phosphate + acyl carrier protein  (cytosol)
   Genes: (428128.7.peg.2121 and 428128.7.peg.2138) or (428128.7.peg.2121 and 428128.7.peg.594)

91. 1-tetradec-7-enoyl-sn-glycerol 3-phosphate O-acyltransferase (n-C14:1) (AGPAT141), EC 2.3.1.51
   1-tetradec-7-enoyl-sn-glycerol 3-phosphate + cis-tetradec-7-enoyl-[acyl-carrier protein] (n-C14:1) => acyl carrier protein + 1,2-ditetradec-7-enoyl-sn-glycerol 3-phosphate  (cytosol)
   Genes: 428128.7.peg.1902

92. Lysophospholipase L1 (2-acylglycerophosphotidate, n-C14:1) (LPLIPAL1A141), EC 3.1.1.5
   1-tetradec-7-enoyl-sn-glycerol 3-phosphate + Water => Glycerol 3-phosphate + proton + tetradecenoate (n-C14:1)  (cytosol)
   Genes: 428128.7.peg.1789 or 428128.7.peg.2309

93. glycerol-3-phosphate acyltransferase (C16:0) (G3PAT160), EC 2.3.1.15
   Glycerol 3-phosphate + Palmitoyl-ACP (n-C16:0ACP) => 1-hexadecanoyl-sn-glycerol 3-phosphate + acyl carrier protein  (cytosol)
   Genes: (428128.7.peg.2121 and 428128.7.peg.2138) or (428128.7.peg.2121 and 428128.7.peg.594)

94. 1-hexadecanoyl-sn-glycerol 3-phosphate O-acyltransferase (n-C16:0) (AGPAT160), EC 2.3.1.51
   1-hexadecanoyl-sn-glycerol 3-phosphate + Palmitoyl-ACP (n-C16:0ACP) => acyl carrier protein + 1,2-dihexadecanoyl-sn-glycerol 3-phosphate  (cytosol)
   Genes: 428128.7.peg.1902

95. Lysophospholipase L1 (2-acylglycerophosphotidate, n-C16:0) (LPLIPAL1A160), EC 3.1.1.5
   1-hexadecanoyl-sn-glycerol 3-phosphate + Water => Glycerol 3-phosphate + proton + Hexadecanoate (n-C16:0)  (cytosol)
   Genes: 428128.7.peg.1789 or 428128.7.peg.2309

96. glycerol-3-phosphate acyltransferase (C16:1) (G3PAT161), EC 2.3.1.15
   Glycerol 3-phosphate + cis-hexadec-9-enoyl-[acyl-carrier protein] (n-C16:1) => 1-hexadec-9-enoyl-sn-glycerol 3-phosphate + acyl carrier protein  (cytosol)
   Genes: (428128.7.peg.2121 and 428128.7.peg.2138) or (428128.7.peg.2121 and 428128.7.peg.594)

97. 1-hexadec-7-enoyl-sn-glycerol 3-phosphate O-acyltransferase (n-C16:1) (AGPAT161), EC 2.3.1.51
   1-hexadec-9-enoyl-sn-glycerol 3-phosphate + cis-hexadec-9-enoyl-[acyl-carrier protein] (n-C16:1) => acyl carrier protein + 1,2-dihexadec-9-enoyl-sn-glycerol 3-phosphate  (cytosol)
   Genes: 428128.7.peg.1902

98. Lysophospholipase L1 (2-acylglycerophosphotidate, n-C16:1) (LPLIPAL1A161), EC 3.1.1.5
   1-hexadec-9-enoyl-sn-glycerol 3-phosphate + Water => Glycerol 3-phosphate + proton + Hexadecenoate (n-C16:1)  (cytosol)
   Genes: 428128.7.peg.1789 or 428128.7.peg.2309

99. glycerol-3-phosphate acyltransferase (C18:0) (G3PAT180), EC 2.3.1.15
   Glycerol 3-phosphate + Octadecanoyl-ACP (n-C18:0ACP) => 1-octadecanoyl-sn-glycerol 3-phosphate + acyl carrier protein  (cytosol)
   Genes: (428128.7.peg.2121 and 428128.7.peg.2138) or (428128.7.peg.2121 and 428128.7.peg.594)

100. 1-octadecanoyl-sn-glycerol 3-phosphate O-acyltransferase (n-C18:0) (AGPAT180), EC 2.3.1.51
   1-octadecanoyl-sn-glycerol 3-phosphate + Octadecanoyl-ACP (n-C18:0ACP) => acyl carrier protein + 1,2-dioctadecanoyl-sn-glycerol 3-phosphate  (cytosol)
   Genes: 428128.7.peg.1902

101. Lysophospholipase L1 (2-acylglycerophosphotidate, n-C18:0) (LPLIPAL1A180), EC 3.1.1.5
   1-octadecanoyl-sn-glycerol 3-phosphate + Water => Glycerol 3-phosphate + proton + octadecanoate (n-C18:0)  (cytosol)
   Genes: 428128.7.peg.1789 or 428128.7.peg.2309

102. glycerol-3-phosphate acyltransferase (C18:1) (G3PAT181), EC 2.3.1.15
   Glycerol 3-phosphate + cis-octadec-11-enoyl-[acyl-carrier protein] (n-C18:1) => 1-octadec-11-enoyl-sn-glycerol 3-phosphate + acyl carrier protein  (cytosol)
   Genes: (428128.7.peg.2121 and 428128.7.peg.2138) or (428128.7.peg.2121 and 428128.7.peg.594)

103. 1-octadec-7-enoyl-sn-glycerol 3-phosphate O-acyltransferase (n-C18:1) (AGPAT181), EC 2.3.1.51
   1-octadec-11-enoyl-sn-glycerol 3-phosphate + cis-octadec-11-enoyl-[acyl-carrier protein] (n-C18:1) => acyl carrier protein + 1,2-dioctadec-11-enoyl-sn-glycerol 3-phosphate  (cytosol)
   Genes: 428128.7.peg.1902

104. Lysophospholipase L1 (2-acylglycerophosphotidate, n-C18:1) (LPLIPAL1A181), EC 3.1.1.5
   1-octadec-11-enoyl-sn-glycerol 3-phosphate + Water => Glycerol 3-phosphate + proton + octadecenoate (n-C18:1)  (cytosol)
   Genes: 428128.7.peg.1789 or 428128.7.peg.2309

105. glycerol-3-phosphate cytidylyltransferase (G3PCT), EC 2.7.7.39
   CTP + Glycerol 3-phosphate + proton => CDPglycerol + Diphosphate  (cytosol)
   Genes: 428128.7.peg.693

106. Glycerol-3-Phosphate Dehydrogenase (NAD) (G3PD1), EC 1.1.1.94
   Glycerol 3-phosphate + Nicotinamide adenine dinucleotide <=> Dihydroxyacetone phosphate + proton + Nicotinamide adenine dinucleotide - reduced  (cytosol)
   Genes: 428128.7.peg.593

107. glycerol-3-phosphate dehydrogenase (NADP) (G3PD2), EC 1.1.1.94
   Glycerol 3-phosphate + Nicotinamide adenine dinucleotide phosphate => Dihydroxyacetone phosphate + proton + Nicotinamide adenine dinucleotide phosphate - reduced  (cytosol)
   Genes: 428128.7.peg.593

108. Lysophospholipase L2 (2-acylglycerophosphotidate, n-C14:0) (LPLIPAL2A140), EC 3.1.1.5
   2-tetradecanoyl-sn-glycerol 3-phosphate + Water => Glycerol 3-phosphate + 2 proton + tetradecanoate (n-C14:0)  (cytosol)
   Genes: 428128.7.peg.1789 or 428128.7.peg.2309

109. Lysophospholipase L2 (2-acylglycerophosphotidate, n-C14:1) (LPLIPAL2A141), EC 3.1.1.5
   2-tetradec-7-enoyl-sn-glycerol 3-phosphate + Water => Glycerol 3-phosphate + 2 proton + tetradecenoate (n-C14:1)  (cytosol)
   Genes: 428128.7.peg.1789 or 428128.7.peg.2309

110. Lysophospholipase L2 (2-acylglycerophosphotidate, n-C16:0) (LPLIPAL2A160), EC 3.1.1.5
   2-hexadecanoyl-sn-glycerol 3-phosphate + Water => Glycerol 3-phosphate + 2 proton + Hexadecanoate (n-C16:0)  (cytosol)
   Genes: 428128.7.peg.1789 or 428128.7.peg.2309

111. Lysophospholipase L2 (2-acylglycerophosphotidate, n-C16:1) (LPLIPAL2A161), EC 3.1.1.5
   2-hexadec-9-enoyl-sn-glycerol 3-phosphate + Water => Glycerol 3-phosphate + 2 proton + Hexadecenoate (n-C16:1)  (cytosol)
   Genes: 428128.7.peg.1789 or 428128.7.peg.2309

112. Lysophospholipase L2 (2-acylglycerophosphotidate, n-C18:0) (LPLIPAL2A180), EC 3.1.1.5
   2-octadecanoyl-sn-glycerol 3-phosphate + Water => Glycerol 3-phosphate + 2 proton + octadecanoate (n-C18:0)  (cytosol)
   Genes: 428128.7.peg.1789 or 428128.7.peg.2309

113. Lysophospholipase L2 (2-acylglycerophosphotidate, n-C18:1) (LPLIPAL2A181), EC 3.1.1.5
   2-octadec-11-enoyl-sn-glycerol 3-phosphate + Water => Glycerol 3-phosphate + 2 proton + octadecenoate (n-C18:1)  (cytosol)
   Genes: 428128.7.peg.1789 or 428128.7.peg.2309

114. Lysophospholipase L2 (2-acylglycerophosphoethanolamine, n-C12:0) (LPLIPAL2E120), EC 3.1.1.5
   2-Acyl-sn-glycero-3-phosphoethanolamine (n-C12:0) + Water => laurate + sn-Glycero-3-phosphoethanolamine + proton  (cytosol)
   Genes: 428128.7.peg.1789 or 428128.7.peg.2309

115. Lysophospholipase L2 (2-acylglycerophosphoethanolamine, n-C14:0) (LPLIPAL2E140), EC 3.1.1.5
   2-Acyl-sn-glycero-3-phosphoethanolamine (n-C14:0) + Water => sn-Glycero-3-phosphoethanolamine + proton + tetradecanoate (n-C14:0)  (cytosol)
   Genes: 428128.7.peg.1789 or 428128.7.peg.2309

116. Lysophospholipase L2 (2-acylglycerophosphoethanolamine, n-C14:1) (LPLIPAL2E141), EC 3.1.1.5
   2-Acyl-sn-glycero-3-phosphoethanolamine (n-C14:1) + Water => sn-Glycero-3-phosphoethanolamine + proton + tetradecenoate (n-C14:1)  (cytosol)
   Genes: 428128.7.peg.1789 or 428128.7.peg.2309

117. Lysophospholipase L2 (2-acylglycerophosphoethanolamine, n-C16:0) (LPLIPAL2E160), EC 3.1.1.5
   2-Acyl-sn-glycero-3-phosphoethanolamine (n-C16:0) + Water => sn-Glycero-3-phosphoethanolamine + proton + Hexadecanoate (n-C16:0)  (cytosol)
   Genes: 428128.7.peg.1789 or 428128.7.peg.2309

118. Lysophospholipase L2 (2-acylglycerophosphoethanolamine, n-C16:1) (LPLIPAL2E161), EC 3.1.1.5
   2-Acyl-sn-glycero-3-phosphoethanolamine (n-C16:1) + Water => sn-Glycero-3-phosphoethanolamine + proton + Hexadecenoate (n-C16:1)  (cytosol)
   Genes: 428128.7.peg.1789 or 428128.7.peg.2309

119. Lysophospholipase L2 (2-acylglycerophosphoethanolamine, n-C18:0) (LPLIPAL2E180), EC 3.1.1.5
   2-Acyl-sn-glycero-3-phosphoethanolamine (n-C18:0) + Water => sn-Glycero-3-phosphoethanolamine + proton + octadecanoate (n-C18:0)  (cytosol)
   Genes: 428128.7.peg.1789 or 428128.7.peg.2309

120. Lysophospholipase L2 (2-acylglycerophosphoethanolamine, n-C18:1) (LPLIPAL2E181), EC 3.1.1.5
   2-Acyl-sn-glycero-3-phosphoethanolamine (n-C18:1) + Water => sn-Glycero-3-phosphoethanolamine + proton + octadecenoate (n-C18:1)  (cytosol)
   Genes: 428128.7.peg.1789 or 428128.7.peg.2309

121. Lysophospholipase L2 (2-acylglycerophosphoglycerol, n-C12:0) (LPLIPAL2G120), EC 3.1.1.5
   2-Acyl-sn-glycero-3-phosphoglycerol (n-C12:0) + Water => laurate + Glycerophosphoglycerol + proton  (cytosol)
   Genes: 428128.7.peg.1789 or 428128.7.peg.2309

122. Lysophospholipase L2 (2-acylglycerophosphoglycerol, n-C14:0) (LPLIPAL2G140), EC 3.1.1.5
   2-Acyl-sn-glycero-3-phosphoglycerol (n-C14:0) + Water => Glycerophosphoglycerol + proton + tetradecanoate (n-C14:0)  (cytosol)
   Genes: 428128.7.peg.1789 or 428128.7.peg.2309

123. Lysophospholipase L2 (2-acylglycerophosphoglycerol, n-C14:1) (LPLIPAL2G141), EC 3.1.1.5
   2-Acyl-sn-glycero-3-phosphoglycerol (n-C14:1) + Water => Glycerophosphoglycerol + proton + tetradecenoate (n-C14:1)  (cytosol)
   Genes: 428128.7.peg.1789 or 428128.7.peg.2309

124. Lysophospholipase L2 (2-acylglycerophosphoglycerol, n-C16:0) (LPLIPAL2G160), EC 3.1.1.5
   2-Acyl-sn-glycero-3-phosphoglycerol (n-C16:0) + Water => Glycerophosphoglycerol + proton + Hexadecanoate (n-C16:0)  (cytosol)
   Genes: 428128.7.peg.1789 or 428128.7.peg.2309

125. Lysophospholipase L2 (2-acylglycerophosphoglycerol, n-C16:1) (LPLIPAL2G161), EC 3.1.1.5
   2-Acyl-sn-glycero-3-phosphoglycerol (n-C16:1) + Water => Glycerophosphoglycerol + proton + Hexadecenoate (n-C16:1)  (cytosol)
   Genes: 428128.7.peg.1789 or 428128.7.peg.2309

126. Lysophospholipase L2 (2-acylglycerophosphoglycerol, n-C18:0) (LPLIPAL2G180), EC 3.1.1.5
   2-Acyl-sn-glycero-3-phosphoglycerol (n-C18:0) + Water => Glycerophosphoglycerol + proton + octadecanoate (n-C18:0)  (cytosol)
   Genes: 428128.7.peg.1789 or 428128.7.peg.2309

127. Lysophospholipase L2 (2-acylglycerophosphoglycerol, n-C18:1) (LPLIPAL2G181), EC 3.1.1.5
   2-Acyl-sn-glycero-3-phosphoglycerol (n-C18:1) + Water => Glycerophosphoglycerol + proton + octadecenoate (n-C18:1)  (cytosol)
   Genes: 428128.7.peg.1789 or 428128.7.peg.2309

Genes: 428128.7.peg.1595, 428128.7.peg.1902, 428128.7.peg.964, 428128.7.peg.1260, 428128.7.peg.2121, 428128.7.peg.2138, 428128.7.peg.594, 428128.7.peg.693, 428128.7.peg.593, 428128.7.peg.679, 428128.7.peg.1789, 428128.7.peg.2309, 428128.7.peg.1106, 428128.7.peg.1330